# De Novo Triacylglycerol Biosynthesis TG(i-21:0/18:0/i-22:0) (SMP0040938, PW041842)

Organism: Homo sapiens
Category: Metabolic

## Description
A triglyceride (TG, triacylglycerol, TAG, or triacylglyceride) is an ester derived from glycerol and three fatty acids. Triglycerides are the main constituents of body fat in humans and other animals, as well as vegetable fat. They are also present in the blood to enable the bidirectional transference of adipose fat and blood glucose from the liver, and are a major component of human skin oils. (Wikipedia) De novo biosynthesis of triglycerides is also known as the phosphatidic acid pathway, and it is mainly associated with the liver and adipose tissue. All membrane-localized enzymes are coloured dark green in the image. First, dihydroxyacetone phosphate (or glycerone phosphate) from glycolysis is used by the cytosolic enzyme glycerol-3-phosphate dehydrogenase [NAD(+)] to synthesize sn-glycerol 3-phosphate. Second, the mitochondrial outer membrane enzyme glycerol-3-phosphate acyltransferase esterifies an acyl-group to the sn-1 position of sn-glycerol 3-phosphate to form 1-acyl-sn-glycerol 3-phosphate (lysophosphatidic acid or LPA). The next three steps are localized to the endoplasmic reticulum membrane. The enzyme 1-acyl-sn-glycerol-3-phosphate acyltransferase converts LPA into phosphatidic acid (1,2-diacyl-sn-glycerol 3-phosphate) by esterifying an acyl-group to the sn-2 position of the glycerol backbone. Next, magnesium-dependent phosphatidate phosphatase catalyzes the conversion of phosphatidic acid into diacylglycerol. Last, the enzyme diacylglycerol O-acyltransferase synthesizes triacylglycerol from diacylglycerol and a fatty acyl-CoA.

## Reactions and transport
1. NADH + Dihydroxyacetone phosphate + Hydrogen Ion => NAD + Glycerol 3-phosphate; enzyme: Glycerol-3-phosphate dehydrogenase [NAD(+)], cytoplasmic (GPD1)
2. Isoheneicosanoyl-CoA + Glycerol 3-phosphate => Coenzyme A + LPA(i-21:0/0:0); enzyme: Glycerol-3-phosphate acyltransferase 1, mitochondrial (GPAM)
3. Stearoyl-CoA + LPA(i-21:0/0:0) => Coenzyme A + PA(i-21:0/18:0); enzyme: 1-acyl-sn-glycerol-3-phosphate acyltransferase alpha (AGPAT1)
4. Water + PA(i-21:0/18:0) => DG(i-21:0/18:0/0:0) + Phosphate; enzyme: Phosphatidate phosphatase LPIN1 (LPIN1)
5. DG(i-21:0/18:0/0:0) + Isodocosanoyl-CoA => Coenzyme A + TG(i-21:0/18:0/i-22:0); enzyme: Diacylglycerol O-acyltransferase 1 (DGAT1)

## Linked pathways
Glycolysis via Dihydroxyacetone phosphate

## Proteins
Glycerol-3-phosphate acyltransferase 1, mitochondrial (GPAM, Q9HCL2); Glycerol-3-phosphate dehydrogenase [NAD(+)], cytoplasmic (GPD1, P21695); 1-acyl-sn-glycerol-3-phosphate acyltransferase alpha (AGPAT1, Q99943); Diacylglycerol O-acyltransferase 1 (DGAT1, O75907); Phosphatidate phosphatase LPIN1 (LPIN1, Q14693)

## Metabolites
Coenzyme A; DG(i-21:0/18:0/0:0); Dihydroxyacetone phosphate; Glycerol 3-phosphate; Hydrogen Ion; Isodocosanoyl-CoA; Isoheneicosanoyl-CoA; LPA(i-21:0/0:0); NAD; NADH; PA(i-21:0/18:0); Phosphate; Stearoyl-CoA; TG(i-21:0/18:0/i-22:0); Water

## References
PMID 18238778, PMID 21873652, PMID 16214399, PMID 8944226, PMID 24549054, PMID 7772607, PMID 14702039, PMID 17974005